Base excision repair - Bifidobacterium breve JCM 7019
KEGG pathway bbrc03410
Organism: Bifidobacterium breve JCM 7019 (Prokaryotes > Bacteria > Actinomycetota > Bifidobacterium)
The steps and any description are KEGG's general ones. This genome's genes are matched to them by orthology.
Class: Genetic Information Processing > Replication and repair

Genes:
  B7019_0282: Endonuclease III [K10773; EC 3.2.2.-, 4.2.99.18]
  B7019_1556: Uracil-DNA glycosylase [K03648; EC 3.2.2.27]
  B7019_0450: A/G-specific adenine DNA glycosylase [K03575; EC 3.2.2.31]
  B7019_1298: Exodeoxyribonuclease III [K01142; EC 3.1.11.2]
  B7019_1122: Endonuclease IV [K01151; EC 3.1.21.2]
  B7019_0735: DNA polymerase I [K02335; EC 2.7.7.7]
  B7019_0641: NAD-dependent DNA ligase [K01972; EC 6.5.1.2]
